D-Galacturonate Utilization in Klebsiella pneumoniae subsp. pneumoniae MGH 78578
Subsystem of Klebsiella pneumoniae MGH 78578 SEED model (ModelSEED/ProjectNotebooks), a genome-scale metabolic model of Klebsiella pneumoniae subsp. pneumoniae MGH 78578. It holds 6 reactions and 6 genes.

- D-Galacturonate <-> D-Tagaturonate in the cytosol. D-Galacturonate ketol-isomerase (EC 5.3.1.12), encoded by peg.3563.
- NAD + D-Altronate <-> NADH + H+ + D-Tagaturonate in the cytosol. D-Altronate:NAD+ 3-oxidoreductase (EC 1.1.1.58), encoded by peg.1654.
- D-Altronate -> H2O + 2-keto-3-deoxygluconate in the cytosol. D-Altronate hydro-lyase (EC 4.2.1.7), encoded by peg.3562.
- ATP + 2-keto-3-deoxygluconate <-> ADP + 2-Keto-3-deoxy-6-phosphogluconate in the cytosol. ATP:2-dehydro-3-deoxy-D-gluconate 6-phosphotransferase (EC 2.7.1.45), encoded by peg.3919.
- D-Mannonate -> H2O + 2-keto-3-deoxygluconate in the cytosol. D-mannonate hydro-lyase (EC 4.2.1.8), encoded by (peg.2610) or (peg.3664).
- Glucuronate <-> D-Fructuronate in the cytosol. D-Glucuronate ketol-isomerase (EC 5.3.1.12), encoded by peg.3563.